Taurine and hypotaurine metabolism in Secundilactobacillus paracollinoides
Subsystem of Lactobacillus paracollinoides strain TMW 1.1994 (Tjmoutinho/Lactobacillus), a genome-scale metabolic model of Secundilactobacillus paracollinoides. It holds 3 reactions and 7 genes.
The model file names no subsystems; reactions are grouped by the subsystem or pathway that their identifiers have in BiGG, VMH, KEGG or MetaCyc, so a group may be only a fragment of its pathway.

reaction | equation | compartment | EC | gene rule | PMID
rxn00225_c: ATP:acetate phosphotransferase | ATP + Acetate ⇌ ADP + Acetylphosphate | cytosol | 2.7.2.1, 2.7.2.15 | 240427_._20_._peg_._1599 or 240427_._20_._peg_._2129 or 240427_._20_._peg_._2193 or 240427_._20_._peg_._2300 | -
rxn00173_c: acetyl-CoA:phosphate acetyltransferase | Phosphate + Acetyl-CoA ⇌ CoA + Acetylphosphate | cytosol | 2.3.1.8 | 240427_._20_._peg_._740 | -
rxn14301_c: L-arginine:taurine amidinotransferase | L-Arginine + Taurine ⇌ Ornithine + Taurocyamine | cytosol | 2.1.4.1 | 240427_._20_._peg_._189 or 240427_._20_._peg_._2432 | -